De Novo Triacylglycerol Biosynthesis TG(20:0/22:0/19:0) (SMP0158312)

Organism: Bos taurus
Category: Metabolite Pathway / Metabolic
Propagated by homology from SMP0026306

Summary
A triglyceride (TG, triacylglycerol, TAG, or triacylglyceride) is an ester derived from glycerol and three fatty acids. Triglycerides are the main constituents of body fat in humans and other animals, as well as vegetable fat. They are also present in the blood to enable the bidirectional transference of adipose fat and blood glucose from the liver, and are a major component of human skin oils. (Wikipedia) De novo biosynthesis of triglycerides is also known as the phosphatidic acid pathway, and it is mainly associated with the liver and adipose tissue. All membrane-localized enzymes are coloured dark green in the image. First, dihydroxyacetone phosphate (or glycerone phosphate) from glycolysis is used by the cytosolic enzyme glycerol-3-phosphate dehydrogenase [NAD(+)] to synthesize sn-glycerol 3-phosphate. Second, the mitochondrial outer membrane enzyme glycerol-3-phosphate acyltransferase esterifies an acyl-group to the sn-1 position of sn-glycerol 3-phosphate to form 1-acyl-sn-glycerol 3-phosphate (lysophosphatidic acid or LPA). The next three steps are localized to the endoplasmic reticulum membrane. The enzyme 1-acyl-sn-glycerol-3-phosphate acyltransferase converts LPA into phosphatidic acid (1,2-diacyl-sn-glycerol 3-phosphate) by esterifying an acyl-group to the sn-2 position of the glycerol backbone. Next, magnesium-dependent phosphatidate phosphatase catalyzes the conversion of phosphatidic acid into diacylglycerol. Last, the enzyme diacylglycerol O-acyltransferase synthesizes triacylglycerol from diacylglycerol and a fatty acyl-CoA.

Proteins
Glycerol-3-phosphate dehydrogenase [NAD(+)], cytoplasmic (GPD1, Q5EA88)

Metabolites
Coenzyme A; DG(20:0/22:0/0:0); Dihydroxyacetone phosphate; Docosanoyl-CoA; Eicosanoyl-CoA; Glycerol 3-phosphate; Hydrogen Ion; LysoPA(20:0/0:0); NAD; NADH; Nonadecanoyl-CoA; PA(20:0/22:0); Phosphate; TG(20:0/22:0/19:0); Water

Reactions among these elements
1. Dihydroxyacetone phosphate + NADH => Glycerol 3-phosphate + NAD; catalyst: Glycerol-3-phosphate dehydrogenase [NAD(+)], cytoplasmic (GPD1)
2. Eicosanoyl-CoA + Glycerol 3-phosphate => Coenzyme A + LysoPA(20:0/0:0); catalyst: Glycerol-3-phosphate acyltransferase (GNPAT)
3. LysoPA(20:0/0:0) + Docosanoyl-CoA => Coenzyme A + PA(20:0/22:0); catalyst: 1-Acyl-sn-glycerol-3-phosphate acyltransferase (AGPAT1)
4. PA(20:0/22:0) + Water => DG(20:0/22:0/0:0) + Phosphate; catalyst: Phosphatidate phosphatase
5. DG(20:0/22:0/0:0) + Nonadecanoyl-CoA => TG(20:0/22:0/19:0) + Coenzyme A; catalyst: Diacylglycerol O-acyltransferase

References
PMID 16305752, PMID 16276094, PMID 11860120, PMID 19393038, PMID 11827942, PMID 12077321